Amino sugar and nucleotide sugar metabolism in Planococcus faecalis
Subsystem of 1598147.0 (lanl/friendlyNets), a genome-scale metabolic model of Planococcus faecalis. It holds 14 reactions and 12 genes.
The model file names no subsystems; reactions are grouped by the subsystem or pathway that their identifiers have in BiGG, VMH, KEGG or MetaCyc, so a group may be only a fragment of its pathway.

- MurNAc 6-phosphate + H2O <=> D-Lactate + H+ + N-Acetyl-D-glucosamine 6-phosphate in the cytosol. N-acetylmuramate 6-phosphate hydro-lyase (N-acetyl-D-glucosamine 6-phosphate forming) (EC 4.2.1.126), encoded by WP_071153995.1.
- N-Acetyl-D-glucosamine 6-phosphate + H2O <=> Acetate + D-Glucosamine phosphate in the cytosol. N-Acetyl-D-glucosamine-6-phosphate amidohydrolase (EC 3.5.1.25), encoded by WP_071153990.1.
- H2O + D-Glucosamine phosphate => NH3 + D-fructose-6-phosphate in the cytosol. D-glucosamine-6-phosphate aminohydrolase (ketol isomerizing) (EC 3.5.99.6), encoded by WP_071153989.1.
- D-Glucosamine1-phosphate <=> D-Glucosamine phosphate in the cytosol. D-Glucosamine 1-phosphate 1,6-phosphomutase (EC 5.4.2.10), encoded by WP_058386695.1.
- N-Acetyl-D-glucosamine 6-phosphate <=> N-Acetylmannosamine 6-phosphate in the cytosol. N-Acetyl-D-glucosamine 6-phosphate 2-epimerase (EC 5.1.3.9), encoded by WP_071152782.1.
- NADP + UDP-MurNAc <=> UDP-N-acetylglucosamine enolpyruvate + NADPH + H+ in the cytosol. UDP-N-acetylmuramate:NADP+ oxidoreductase (EC 1.1.1.158, 1.3.1.98), encoded by WP_078080106.1.
- D-Glucosamine1-phosphate + Acetyl-CoA => N-Acetyl-D-glucosamine1-phosphate + CoA + H+ in the cytosol. Acetyl-CoA:D-glucosamine-1-phosphate N-acetyltransferase (EC 2.3.1.157), encoded by WP_071153228.1 and WP_071153228.1.
- UTP + N-Acetyl-D-glucosamine1-phosphate => PPi + UDP-N-acetylglucosamine in the cytosol. UTP:N-acetyl-alpha-D-glucosamine-1-phosphate uridylyltransferase (EC 2.7.7.23), encoded by WP_071153228.1 and WP_071153228.1.
- H2O + UDP-N-acetylglucosamine => N-Acetyl-D-mannosamine + UDP in the cytosol. UDP-N-acetyl-D-glucosamine 2-epimerase (EC 3.2.1.183, 5.1.3.14), encoded by WP_179946146.1.
- UDP-N-acetylglucosamine <=> UDP-N-acetyl-D-mannosamine in the cytosol. UDP-N-acetyl-D-glucosamine 2-epimerase (EC 5.1.3.14), encoded by WP_179946146.1.
- H2O + 2 NAD + UDP-N-acetyl-D-mannosamine <=> UDP-N-acetyl-D-mannosaminouronate + 2 NADH + 3 H+ in the cytosol. UDP-N-acetyl-D-mannosamine:NAD+ 1-oxidoreductase (EC 1.1.1.-, 1.1.1.336), encoded by WP_071153078.1.
- UDP-N-acetylglucosamine + Phosphoenolpyruvate => Phosphate + UDP-N-acetylglucosamine enolpyruvate in the cytosol. Phosphoenolpyruvate:UDP-N-acetyl-D-glucosamine 1-carboxyvinyl-transferase (EC 2.5.1.7), encoded by WP_058384449.1 or WP_071153056.1.
- H2O + 2 NAD + UDP-N-acetylglucosamine <=> UDP-N-acetyl-D-glucosaminouronate + 2 NADH + 3 H+ in the cytosol. UDP-N-acetyl-D-glucosamine:NAD+ 6-oxidoreductase (EC 1.1.1.136), encoded by WP_071153859.1.
- UDP-N-acetylglucosamine => UDP-N-acetyl-D-galactosamine in the cytosol. UDP-N-acetyl-D-glucosamine 4-epimerase (EC 5.1.3.2, 5.1.3.7), no gene assigned.